Glycerophospholipid metabolism in Yarrowia lipolytica
Subsystem of Genome-scale model of Yarrowia lipolytica W29 (yhong075-sketch/iyali26_gem), a genome-scale metabolic model of Yarrowia lipolytica. It holds 46 reactions and 30 genes.

1. ethanolamine kinase, EC 2.7.1.82
   ATP + ethanolamine => 2 H+_p+1 + ADP + O-phosphoethanolamine  (cytoplasm)
   Genes: YALI1_E20159g

2. glycerol-3-phosphate dehydrogenase (NAD), EC 1.1.1.8
   2 H+_p+1 + NADH + dihydroxyacetone phosphate => NAD + glycerol 3-phosphate  (cytoplasm)
   Genes: COBRAProtein381

3. phosphoethanolamine cytidyltransferase, EC 2.7.7.14
   H+_p+1 + CTP + O-phosphoethanolamine => diphosphate + CDP-ethanolamine  (cytoplasm)
   Genes: YALI1_C08197g

4. glycerol-3-phosphate/dihydroxyacetone phosphate acyltransferase, EC 2.3.1.42
   acyl-CoA + dihydroxyacetone phosphate => CoA + acylglycerone phosphate  (endosomal membrane)
   Genes: YALI1_C00230g

5. glycerol-3-phosphate/dihydroxyacetone phosphate acyltransferase, EC 2.3.1.42
   acyl-CoA + dihydroxyacetone phosphate => acylglycerone phosphate + CoA  (lipid particle)
   Genes: YALI1_C00230g

6. acyldihydroxyacetonephosphate reductase
   acylglycerone phosphate + H+_p+1 + NADPH <=> 1-acyl-sn-glycerol 3-phosphate + NADP(+)_C21H28N7O17P3  (lipid particle)

7. glycerol-3-phosphate/dihydroxyacetone phosphate acyltransferase, EC 2.3.1.15
   acyl-CoA + glycerol 3-phosphate => CoA + 1-acyl-sn-glycerol 3-phosphate  (endosomal membrane)
   Genes: YALI1_C00230g Closed in the default model.

8. glycerophosphodiester phosphodiesterase (glycerophosphocholine), EC 3.1.4.46, 3.1.4.2
   H2O + sn-glycero-3-phosphocholine => choline + glycerol 3-phosphate  (cytoplasm)
   Genes: YALI1_E38859g

9. choline kinase, EC 2.7.1.32
   ATP + choline => H+_p+1 + ADP + choline phosphate  (cytoplasm)
   Genes: YALI1_E20159g

10. choline phosphate cytididyltransferase, EC 2.7.7.15
   choline phosphate + CTP => diphosphate + CDP-choline  (cytoplasm)
   Genes: YALI1_D22834g

11. phosphatidylserine decarboxylase, EC 4.1.1.65
   H+_p+1 + phosphatidyl-L-serine => CO2 + phosphatidylethanolamine  (Golgi membrane)
   Genes: YALI1_D04432g

12. phosphatidylserine decarboxylase, EC 4.1.1.65
   H+_p+1 + phosphatidyl-L-serine => CO2 + phosphatidylethanolamine  (vacuolar membrane)
   Genes: YALI1_D04432g

13. choline/ethanolaminephosphotransferase, EC 2.7.8.1, 2.7.8.2
   CDP-ethanolamine + diglyceride => H+_p+1 + CMP + phosphatidylethanolamine  (endosomal membrane)
   Genes: YALI1_C15420g Closed in the default model.

14. PE diacylglycerol acyltransferase
   phosphatidylethanolamine + diglyceride <=> triglyceride + 1-acylglycerophosphoethanolamine  (endosomal membrane)
   Genes: COBRAProtein908

15. phosphatidylethanolamine methyltransferase, EC 2.1.1.17
   S-adenosyl-L-methionine + phosphatidylethanolamine => H+_p+1 + S-adenosyl-L-homocysteine + phosphatidyl-N-methylethanolamine  (endosomal membrane)
   Genes: COBRAProtein930

16. phospholipid methyltransferase, EC 2.1.1.71
   S-adenosyl-L-methionine + phosphatidyl-N-methylethanolamine => H+_p+1 + S-adenosyl-L-homocysteine + phosphatidyl-N,N-dimethylethanolamine  (endosomal membrane)
   Genes: COBRAProtein938

17. phospholipid methyltransferase, EC 2.1.1.71
   S-adenosyl-L-methionine + phosphatidyl-N,N-dimethylethanolamine => H+_p+1 + S-adenosyl-L-homocysteine + phosphatidylcholine  (endosomal membrane)
   Genes: COBRAProtein938

18. PC phospholipase B, EC 3.1.1.5
   H2O + phosphatidylcholine => H+_p+1 + 1-acylglycerophosphocholine + fatty acid  (endosomal membrane)
   Genes: COBRAProtein909

19. LPC phospholipase B, EC 3.1.1.5
   H2O + 1-acylglycerophosphocholine => H+_p+1 + sn-glycero-3-phosphocholine + fatty acid  (endosomal membrane)
   Genes: COBRAProtein909

20. CDP-diacylglycerol synthase, EC 2.7.7.41
   CTP + H+_p+1 + phosphatidate <=> CDP-diacylglycerol + diphosphate  (endosomal membrane)
   Genes: YALI1_E17431g

21. phosphatidylinositol synthase, EC 2.7.8.11
   CDP-diacylglycerol + myo-inositol => H+_p+1 + CMP + 1-phosphatidyl-1D-myo-inositol  (endosomal membrane)
   Genes: YALI1_F27002g

22. PS synthase, EC 2.7.8.8
   CDP-diacylglycerol + L-serine => H+_p+1 + CMP + phosphatidyl-L-serine  (endosomal membrane)
   Genes: YALI1_D10930g

23. Phosphatidyl-N-methylethanolamine N-methyltransferase, yeast-specific
   S-adenosyl-L-methionine [cytoplasm] + 0.01 phosphatidyl-N,N-dimethylethanolamine [endosomal membrane] => H+_p+1 [cytoplasm] + S-adenosyl-L-homocysteine [cytoplasm] + 0.01 phosphatidylcholine [cytoplasm]
   Genes: COBRAProtein1034

24. cholinephosphotransferase, EC 2.7.8.2
   CDP-choline + diglyceride => H+_p+1 + CMP + phosphatidylcholine  (endosomal membrane)
   Genes: YALI1_C15420g Closed in the default model.

25. PC phospholipase B, EC 3.1.1.5
   H2O + phosphatidylcholine => H+_p+1 + 1-acylglycerophosphocholine + fatty acid  (endosome)
   Genes: YALI1_E19263g or YALI1_D10495g or COBRAProtein910 or COBRAProtein913

26. LPC phospholipase B, EC 3.1.1.5
   H2O + 1-acylglycerophosphocholine => H+_p+1 + sn-glycero-3-phosphocholine + fatty acid  (endosome)
   Genes: YALI1_E19263g or YALI1_D10495g or COBRAProtein910 or COBRAProtein913

27. PE phospholipase B, EC 3.1.1.5
   H2O + phosphatidylethanolamine => H+_p+1 + fatty acid + 1-acylglycerophosphoethanolamine  (endosome)
   Genes: YALI1_E19263g or YALI1_D10495g or COBRAProtein910 or COBRAProtein913

28. LPE phospholipase B, EC 3.1.1.5
   H2O + 1-acylglycerophosphoethanolamine => H+_p+1 + fatty acid + sn-glycero-3-phosphoethanolamine  (endosome)
   Genes: YALI1_E19263g or YALI1_D10495g or COBRAProtein910 or COBRAProtein913

29. PS phospholipase B, EC 3.1.1.5
   H2O + phosphatidyl-L-serine => H+_p+1 + fatty acid + 1-acylglycerophosphoserine  (endosome)
   Genes: YALI1_E19263g or YALI1_D10495g or COBRAProtein910 or COBRAProtein913

30. LPS phospholipase B, EC 3.1.1.5
   H2O + 1-acylglycerophosphoserine => H+_p+1 + fatty acid + sn-glycero-3-phosphoserine  (endosome)
   Genes: YALI1_E19263g or YALI1_D10495g or COBRAProtein910 or COBRAProtein913

31. LPI phospholipase B, EC 3.1.1.5
   H2O + 1-acylglycerophosphoinositol => H+_p+1 + 1-(sn-glycero-3-phospho)-1D-myo-inositol + fatty acid  (endosome)
   Genes: YALI1_E19263g or YALI1_D10495g or COBRAProtein910 or COBRAProtein913

32. PC phospholipase D, EC 3.1.4.4
   H2O + phosphatidylcholine => H+_p+1 + choline + phosphatidate  (endosome)
   Genes: YALI1_E22633g

33. phospholipase D, EC 3.1.4.4
   H2O + phosphatidylcholine => H+_p+1 + choline + phosphatidate  (endosome)
   Genes: YALI1_E22633g

34. ATP:ethanolamine O-phosphotransferase, EC 2.7.1.82
   ATP + ethanolamine => 2 H+_p+1 + ADP + O-phosphoethanolamine  (cytoplasm)
   Genes: YALI1_B12742g

35. CDP-diacylglycerol synthase, EC 2.7.7.41
   CTP + H+_p+1 + phosphatidate <=> CDP-diacylglycerol + diphosphate  (mitochondrial membrane)
   Genes: YALI1_E17431g

36. cardiolipin synthase, EC 2.7.8.-
   CDP-diacylglycerol + phosphatidylglycerol => H+_p+1 + CMP + cardiolipin  (mitochondrial membrane)
   Genes: YALI1_F31283g

37. CL phospholipase
   H2O + cardiolipin => H+_p+1 + monolysocardiolipin + fatty acid  (mitochondrial membrane)
   Genes: YALI1_D22083g

38. MLCL:PC acyltransferase
   phosphatidylcholine + monolysocardiolipin <=> 1-acylglycerophosphocholine + cardiolipin  (mitochondrial membrane)
   Genes: YALI1_C19814g

39. lysophosphatidylcholine acyltransferase, EC 2.3.1.23
   1-acylglycerophosphocholine + acyl-CoA => phosphatidylcholine + CoA  (mitochondrial membrane)

40. lysoPC acyltransferase, mitochondrial membrane
   1-acylglycerophosphocholine + acyl-CoA => phosphatidylcholine + CoA  (mitochondrial membrane)

41. phosphatidylserine decarboxylase, EC 4.1.1.65
   H+_p+1 + phosphatidyl-L-serine => CO2 + phosphatidylethanolamine  (mitochondrial membrane)
   Genes: YALI1_D27274g

42. phosphatidylglycerolphosphate synthase, EC 2.7.8.5
   CDP-diacylglycerol + glycerol 3-phosphate => H+_p+1 + CMP + 3-(3-sn-phosphatidyl)-sn-glycerol 1-phosphate  (mitochondrial membrane)
   Genes: YALI1_E17162g

43. PGP phosphatase
   H2O + 3-(3-sn-phosphatidyl)-sn-glycerol 1-phosphate => phosphate + phosphatidylglycerol  (mitochondrial membrane)
   Genes: YALI1_A13994g

44. PG phospholipase C, EC 3.1.4.2
   H2O + phosphatidylglycerol => H+_p+1 + glycerol 3-phosphate + diglyceride  (mitochondrial membrane)
   Genes: YALI1_F11605g

45. glycerol-3-phosphate dehydrogenase (fad), EC 1.1.5.3
   FAD + glycerol 3-phosphate => dihydroxyacetone phosphate + FADH2 + 2 H+_p+1  (mitochondria)
   Genes: YALI1_B18499g

46. glycerol-3-phosphate dehydrogenase (NAD), EC 1.1.1.8
   2 H+_p+1 + NADH + dihydroxyacetone phosphate => NAD + glycerol 3-phosphate  (mitochondria)
   Genes: COBRAProtein381

Genes: YALI1_E17431g, YALI1_E20159g, YALI1_D22834g, YALI1_B18499g, COBRAProtein381, YALI1_C00230g, YALI1_E38859g, YALI1_D27274g, YALI1_D04432g, YALI1_C08197g, YALI1_F31283g, YALI1_A13994g, YALI1_D22083g, YALI1_C19814g, YALI1_C15420g, COBRAProtein908, COBRAProtein909, YALI1_E19263g, YALI1_D10495g, COBRAProtein910, COBRAProtein913, YALI1_F11605g, YALI1_E22633g, COBRAProtein930, YALI1_E17162g, YALI1_F27002g, YALI1_D10930g, COBRAProtein938, YALI1_B12742g, COBRAProtein1034